Pathway: Folate biosynthesis - Campylobacter sp. GTC17093
KEGG pathway camq00790
Organism: Campylobacter sp. GTC17093
The steps and any description are KEGG's general ones. This genome's genes are matched to them by orthology.
Only part of this genome's gene assignments is listed here.
Class: Metabolism > Metabolism of cofactors and vitamins

Reactions:
  7-Carboxy-7-carbaguanine => 7-Cyano-7-carbaguanine. 2 ATP + Ammonia + 7-Carboxy-7-carbaguanine <=> 2 AMP + 2 Diphosphate + 7-Cyano-7-carbaguanine (R09978, EC 6.3.4.20). Catalysed by 7-cyano-7-deazaguanine synthase: queC (GTC17093_02460).

Modules complete in this genome:
  PreQ1 biosynthesis, GTP => 7-Aminomethyl-7-deazaguanine (M00988)
